blankName (saracardoso/Metabolic_Models): Terpenoid backbone biosynthesis
Organism: Homo sapiens
10 reactions and 8 genes.

reaction | equation | compartment | EC | gene rule | PMID
MAR01573 | acetoacetyl-CoA + acetyl-CoA + H2O => CoA + H+ + HMG-CoA | mitochondria | 2.3.3.10 | HMGCS2 | 11479731, 11087424, 11108725, 1358203, 7893153
MAR06901 | farnesyl-PP + 7 isopentenyl-pPP => all-trans-decaprenyl-diphosphate + 7 PPi | cytosol | 2.5.1.91 | PDSS1 or PDSS2 | -
MAR06903 | 4-hydroxybenzoate + all-trans-decaprenyl-diphosphate => 3-decaprenyl-4-hydroxybenzoate + PPi | mitochondria | 2.5.1.39 | COQ2 | -
MAR06904 | 3-decaprenyl-4-hydroxybenzoate + H+ + NADPH + O2 => 3,4-dihydroxy-5-all-trans-decaprenylbenzoate + H2O + NADP+ | mitochondria | 1.14.13.- | COQ6 | - Closed in the default model.
MAR06905 | 3,4-dihydroxy-5-all-trans-decaprenylbenzoate + SAM => 3-methoxy-4-hydroxy-5-all-trans-decaprenylbenzoate + H+ + SAH | mitochondria | 2.1.1.114 | COQ3 | -
MAR06906 | 3-methoxy-4-hydroxy-5-all-trans-decaprenylbenzoate + H+ => 2-methoxy-6-(all-trans-decaprenyl)phenol + CO2 | mitochondria | 4.1.1.- | - | -
MAR06907 | 2-methoxy-6-(all-trans-decaprenyl)phenol + H+ + NADPH + O2 => 2-methoxy-6-all trans-decaprenyl-2-methoxy-1,4-benzoquinol + H2O + NADP+ | mitochondria | 1.14.13.- | COQ6 | - Closed in the default model.
MAR06908 | 2-methoxy-6-all trans-decaprenyl-2-methoxy-1,4-benzoquinol + SAM => 6-methoxy-3-methyl-2-all-trans-decaprenyl-1,4-benzoquinol + H+ + SAH | mitochondria | 2.1.1.201 | COQ5 | - Closed in the default model.
MAR06909 | 6-methoxy-3-methyl-2-all-trans-decaprenyl-1,4-benzoquinol + H+ + NADPH + O2 => 3-demethylubiquinol-10 + H2O + NADP+ | mitochondria | 1.14.-.- | COQ7 | - Closed in the default model.
MAR06910 | 3-demethylubiquinol-10 + SAM => H+ + SAH + ubiquinol | mitochondria | 2.1.1.64 | COQ3 | - Closed in the default model.